MGYG000311145.gff (ParkinsonLab/ChickenGIT_modeling): purine ribonucleosides degradation
Organism: an organism or community that the file does not name
11 reactions and 1 gene.

- Phosphate + Adenosine <-> Adenine + Ribose 1-phosphate in the cytosol. Adenosine:phosphate alpha-D-ribosyltransferase (EC 2.4.2.1), encoded by MGYG000311145_25_3943_4599. KEGG R01561; MetaNetX MNXR103343.
- Phosphate + Deoxyadenosine <-> Adenine + deoxyribose-1-phosphate in the cytosol. Deoxyadenosine:orthophosphate ribosyltransferase (EC 2.4.2.1), encoded by MGYG000311145_25_3943_4599. KEGG R02557; MetaNetX MNXR103344.
- Phosphate + Deoxyguanosine <-> Guanine + deoxyribose-1-phosphate in the cytosol. Deoxyguanosine:orthophosphate ribosyltransferase (EC 2.4.2.1), encoded by MGYG000311145_25_3943_4599. KEGG R01969; MetaNetX MNXR103346.
- Phosphate + Guanosine <-> Ribose 1-phosphate + Guanine in the cytosol. guanosine:phosphate alpha-D-ribosyltransferase (EC 2.4.2.1), encoded by MGYG000311145_25_3943_4599. KEGG R02147; MetaNetX MNXR103345.
- Phosphate + Inosine <-> Ribose 1-phosphate + HYXN in the cytosol. inosine:phosphate alpha-D-ribosyltransferase (EC 2.4.2.1), encoded by MGYG000311145_25_3943_4599. KEGG R01863; MetaNetX MNXR103347.
- Phosphate + Deoxyinosine <-> HYXN + deoxyribose-1-phosphate in the cytosol. Deoxyinosine:orthophosphate ribosyltransferase (EC 2.4.2.1), encoded by MGYG000311145_25_3943_4599. KEGG R02748; MetaNetX MNXR103348.
- Phosphate + Deoxyuridine <-> Uracil + deoxyribose-1-phosphate in the cytosol. deoxyuridine:orthophosphate 2-deoxy-D-ribosyltransferase (EC 2.4.2.1), encoded by MGYG000311145_25_3943_4599. KEGG R02484; MetaNetX MNXR97818.
- Phosphate + Nebularine <-> Ribose 1-phosphate + Purine in the cytosol. purine-nucleoside:phosphate ribosyltransferase (EC 2.4.2.1), encoded by MGYG000311145_25_3943_4599. KEGG R08368; MetaNetX MNXR103350.
- Phosphate + N-Ribosylnicotinamide -> H+ + Ribose 1-phosphate + Nicotinamide in the cytosol. N-Ribosylnicotinamide:orthophosphate ribosyltransferase (EC 2.4.2.1), encoded by MGYG000311145_25_3943_4599. KEGG R02294; MetaNetX MNXR103048.
- Phosphate + Nicotinate D-ribonucleoside -> H+ + Ribose 1-phosphate + Niacin in the cytosol. Nicotinate D-ribonucleoside:orthophosphate ribosyltransferase (EC 2.4.2.1), encoded by MGYG000311145_25_3943_4599. KEGG R02295; MetaNetX MNXR102011.
- Phosphate + Xanthosine -> Ribose 1-phosphate + XAN in the cytosol. Xanthosine:orthophosphate ribosyltransferase (EC 2.4.2.1), encoded by MGYG000311145_25_3943_4599. KEGG R02297; MetaNetX MNXR103349.